Diaphorobacter-nitroreducens (paromita98/RECONSTRUCTION-OF-GENOME-SCALE-METABOLIC-MODEL): peptido-conjugates in tissue regeneration biosynthesis
Organism: Diaphorobacter nitroreducens
38 reactions and 2 genes.

1. glutathione gamma-glutamylaminopeptidase, EC 3.4.19.13
   H2O + GSH => L-Glutamate + Cys-Gly  (cytosol)
   Genes: NZ_CP016278_1_2187533_2189035 or NZ_CP016278_1_3308004_3306427
   KEGG R00494; MetaNetX MNXR100136

2. leukotriene-C4 hydrolase, EC 2.3.2.2
   H2O + Leukotriene C4 <=> L-Glutamate + LTD4  (cytosol)
   Genes: NZ_CP016278_1_2187533_2189035 or NZ_CP016278_1_3308004_3306427
   KEGG R09875; MetaNetX MNXR113275

3. (5-Glutamyl)-peptide:amino-acid 5-glutamyltransferase, EC 2.3.2.2
   L-Glutamate + L-3-Cyanoalanine <=> H2O + gamma-Glutamyl-beta-cyanoalanine  (cytosol)
   Genes: NZ_CP016278_1_2187533_2189035 or NZ_CP016278_1_3308004_3306427
   KEGG R03970; MetaNetX MNXR105361

4. gamma-glutamyltranspeptidase family protein, EC 2.3.2.2
   H+ + L-Glutamate + L-3-Cyanoalanine => H2O + CO2 + gamma-Glutamyl-3-aminopropiononitrile  (cytosol)
   Genes: NZ_CP016278_1_2187533_2189035 or NZ_CP016278_1_3308004_3306427

5. gamma-Glutamyl-beta-aminopropiononitrile amidohydrolase, EC 2.3.2.2
   L-Glutamate + 3-Aminopropiononitrile <=> H2O + gamma-Glutamyl-3-aminopropiononitrile  (cytosol)
   Genes: NZ_CP016278_1_2187533_2189035 or NZ_CP016278_1_3308004_3306427
   KEGG R03971; MetaNetX MNXR108560

6. (5-Glutamyl)-peptide:amino-acid 5-glutamyltransferase, EC 2.3.2.2
   Leukotriene C4 + Amino acid <=> LTD4 + 5-L-Glutamyl amino acid  (cytosol)
   Genes: NZ_CP016278_1_2187533_2189035 or NZ_CP016278_1_3308004_3306427
   KEGG R03867; MetaNetX MNXR108487

7. (5-L-glutamyl)-peptide:amino-acid 5-glutamyltransferase, EC 2.3.2.2
   H+ + (5-L-Glutamyl)-peptide + Amino acid <=> Peptide + 5-L-Glutamyl amino acid  (cytosol)
   Genes: NZ_CP016278_1_2187533_2189035 or NZ_CP016278_1_3308004_3306427
   KEGG R04159; MetaNetX MNXR108697

8. (5-L-glutamyl)-peptide:taurine 5-glutamyltransferase, EC 2.3.2.2
   H+ + Taurine + (5-L-Glutamyl)-peptide <=> 5-Glutamyl-taurine + Peptide  (cytosol)
   Genes: NZ_CP016278_1_2187533_2189035 or NZ_CP016278_1_3308004_3306427
   KEGG R01687; MetaNetX MNXR107121

9. (5-L-glutamyl)-peptide:Se-Methylselenocysteine 5-glutamyltransferase, EC 2.3.2.2
   H+ + (5-L-Glutamyl)-peptide + Se-Methylselenocysteine <=> Peptide + 5-L-Glutamyl-Se-methylselenocysteine  (cytosol)
   Genes: NZ_CP016278_1_2187533_2189035 or NZ_CP016278_1_3308004_3306427
   KEGG R04935; MetaNetX MNXR109232

10. glutathione:L-amino-acid 5-glutamyltransferase, EC 2.3.2.2
   GSH + L-Amino acid <=> Cys-Gly + (5-L-Glutamyl)-L-amino acid  (cytosol)
   Genes: NZ_CP016278_1_2187533_2189035 or NZ_CP016278_1_3308004_3306427
   KEGG R01262; MetaNetX MNXR106892

11. Phosphatidylcholine 2-acylhydrolase, EC 3.1.1.4
   H2O + Lecithin <=> H+ + Carboxylic acid + 2-Lysolecithin  (cytosol)
   KEGG R01313, R01315; MetaNetX MNXR106918

12. Plasmenylethanolamine 2-acylhydrolase, EC 3.1.1.4
   H2O + Plasmenylethanolamine <=> H+ + Carboxylic acid + 1-Alkenylglycerophosphoethanolamine  (cytosol)
   KEGG R07379; MetaNetX MNXR111036

13. Plasmanylcholine 2-acylhydrolase, EC 3.1.1.4
   H2O + 1-Radyl-2-acyl-sn-glycero-3-phosphocholine <=> H+ + Carboxylic acid + 1-Alkyl-sn-glycero-3-phosphocholine  (cytosol)
   MetaNetX MNXR111044

14. Plasmenylcholine 2-acylhydrolase, EC 3.1.1.4
   H2O + Plasmenylcholine <=> H+ + Carboxylic acid + 1-Alkenylglycerophosphocholine  (cytosol)
   KEGG R03107; MetaNetX MNXR107951

15. Plasmenylcholine 2-acylhydrolase, EC 3.1.1.4
   H2O + Plasmenylcholine <=> H+ + Alkanate + 1-Alkenylglycerophosphocholine  (cytosol)
   KEGG R03107; MetaNetX MNXR107951

16. gamma-glutamyltranspeptidase family protein, EC 2.3.2.2
   H2O + R-S-Glutathione => L-Glutamate + R-S-Alanylglycine  (cytosol)
   Genes: NZ_CP016278_1_2187533_2189035 or NZ_CP016278_1_3308004_3306427

17. Phospholipase A2 (phosphatidate, n-C12:0) (periplasm), EC 3.1.1.4
   H2O + 1,2-didodecanoyl-sn-glycerol 3-phosphate => 2 H+ + ddca + 1-dodecanoyl-sn-glycerol 3-phosphate  (cytosol)

18. Phospholipase A2 (phosphatidate, n-C14:0) (periplasm), EC 3.1.1.4
   H2O + 1,2-ditetradecanoyl-sn-glycerol 3-phosphate => 2 H+ + Myristic acid + 1-tetradecanoyl-sn-glycerol 3-phosphate  (cytosol)

19. Phospholipase A2 (phosphatidate, n-C14:1) (periplasm), EC 3.1.1.4
   H2O + 1,2-ditetradec-7-enoyl-sn-glycerol 3-phosphate => H+ + 1-tetradec-7-enoyl-sn-glycerol 3-phosphate + tetradecenoate  (cytosol)

20. Phospholipase A2 (phosphatidate, n-C16:0) (periplasm), EC 3.1.1.4
   H2O + 1,2-dihexadecanoyl-sn-glycerol 3-phosphate => H+ + Palmitate + 1-hexadecanoyl-sn-glycerol 3-phosphate  (cytosol)

21. Phospholipase A2 (phosphatidate, n-C16:1) (periplasm), EC 3.1.1.4
   H2O + 1,2-dihexadec-9-enoyl-sn-glycerol 3-phosphate => H+ + 1-hexadec-9-enoyl-sn-glycerol 3-phosphate + hexadecenoate  (cytosol)

22. Phospholipase A2 (phosphatidate, n-C18:0) (periplasm), EC 3.1.1.4
   H2O + 1,2-dioctadecanoyl-sn-glycerol 3-phosphate => 2 H+ + 1-octadecanoyl-sn-glycerol 3-phosphate + ocdca  (cytosol)

23. Phospholipase A2 (phosphatidate, n-C18:1) (periplasm), EC 3.1.1.4
   H2O + 1,2-dioctadec-11-enoyl-sn-glycerol 3-phosphate => H+ + 1-octadec-11-enoyl-sn-glycerol 3-phosphate + octadecenoate  (cytosol)

24. Phospholipase A2 (phosphatidylethanolamine, n-C12:0) (periplasm), EC 3.1.1.4
   H2O + phosphatidylethanolamine didodecanoyl => H+ + ddca + 1-Acyl-sn-glycero-3-phosphoethanolamine dodecanoyl  (cytosol)

25. Phospholipase A2 (phosphatidylethanolamine, n-C14:0) (periplasm), EC 3.1.1.4
   H2O + phosphatidylethanolamine ditetradecanoyl => H+ + Myristic acid + 1-Acyl-sn-glycero-3-phosphoethanolamine tetradecanoyl  (cytosol)

26. Phospholipase A2 (phosphatidylethanolamine, n-C14:1) (periplasm), EC 3.1.1.4
   H2O + phosphatidylethanolamine ditetradec-7-enoyl => H+ + tetradecenoate + 1-Acyl-sn-glycero-3-phosphoethanolamine tetradec-7-enoyl  (cytosol)

27. Phospholipase A2 (phosphatidylethanolamine, n-C16:0) (periplasm), EC 3.1.1.4
   H2O + phosphatidylethanolamine dihexadecanoyl => H+ + Palmitate + 1-Acyl-sn-glycero-3-phosphoethanolamine hexadecanoyl  (cytosol)

28. Phospholipase A2 (phosphatidylethanolamine, n-C16:1) (periplasm), EC 3.1.1.4
   H2O + phosphatidylethanolamine dihexadec-9enoyl => H+ + hexadecenoate + 1-Acyl-sn-glycero-3-phosphoethanolamine hexadec-9-enoyl  (cytosol)

29. Phospholipase A2 (phosphatidylethanolamine, n-C18:0) (periplasm), EC 3.1.1.4
   H2O + phosphatidylethanolamine dioctadecanoyl => H+ + ocdca + 2-Acyl-sn-glycero-3-phosphoethanolamine (n-C18:0)  (cytosol)

30. Phospholipase A2 (phosphatidylethanolamine, n-C18:1) (periplasm), EC 3.1.1.4
   H2O + phosphatidylethanolamine dioctadec-11-enoyl => H+ + octadecenoate + L-2-Lysophosphatidylethanolamine  (cytosol)

31. Phospholipase A2 (phosphatidylglycerol, n-C12:0) (periplasm), EC 3.1.1.4
   H2O + Phosphatidylglycerol didodecanoyl => H+ + ddca + 1-Acyl-sn-glycero-3-phosphoglycerol dodecanoyl  (cytosol)

32. Phospholipase A2 (phosphatidylglycerol, n-C14:0) (periplasm), EC 3.1.1.4
   H2O + Phosphatidylglycerol ditetradecanoyl => H+ + Myristic acid + 1-Acyl-sn-glycero-3-phosphoglycerol tetradecanoyl  (cytosol)

33. Phospholipase A2 (phosphatidylglycerol, n-C14:1) (periplasm), EC 3.1.1.4
   H2O + Phosphatidylglycerol ditetradec-7-enoyl => H+ + tetradecenoate + 1-Acyl-sn-glycero-3-phosphoglycerol tetradec-7-enoyl  (cytosol)

34. Phospholipase A2 (phosphatidylglycerol, n-C16:0) (periplasm), EC 3.1.1.4
   H2O + Phosphatidylglycerol dihexadecanoyl => H+ + Palmitate + 1-Acyl-sn-glycero-3-phosphoglycerol hexadecanoyl  (cytosol)

35. Phospholipase A2 (phosphatidylglycerol, n-C16:1) (periplasm), EC 3.1.1.4
   H2O + Phosphatidylglycerol dihexadec-9-enoyl => H+ + hexadecenoate + 1-Acyl-sn-glycero-3-phosphoglycerol hexadec-9-enoyl  (cytosol)

36. Phospholipase A2 (phosphatidylglycerol, n-C18:0) (periplasm), EC 3.1.1.4
   H2O + Phosphatidylglycerol dioctadecanoyl => H+ + ocdca + 1-Acyl-sn-glycero-3-phosphoglycerol octadecanoyl  (cytosol)

37. Phospholipase A2 (phosphatidylglycerol, n-C18:1) (periplasm), EC 3.1.1.4
   H2O + Phosphatidylglycerol dioctadec-11-enoyl => H+ + octadecenoate + 1-Acyl-sn-glycero-3-phosphoglycerol octadec-11-enoyl  (cytosol)

38. (5-Glutamyl)-peptide:amino-acid 5-glutamyltransferase, EC 2.3.2.2
   H2O + H+ + R-S-Glutathione => L-Glutamate + R-S-Cysteinylglycine  (cytosol)
   Genes: NZ_CP016278_1_2187533_2189035 or NZ_CP016278_1_3308004_3306427
   KEGG R03916; MetaNetX MNXR108524